# Cardiolipin Biosynthesis CL(22:5(4Z,7Z,10Z,13Z,16Z)/22:6(4Z,7Z,10Z,13Z,16Z,19Z)/18:2(9Z,12Z)/20:5(5Z,8Z,11Z,14Z,17Z)) (SMP0287604)

Organism: Homo sapiens
Category: Metabolite Pathway / Metabolic

## Description
Cardiolipin (CL) is an important component of the inner mitochondrial membrane where it constitutes about 20% of the total lipid composition. It is essential for the optimal function of numerous enzymes that are involved in mitochondrial energy metabolism (Wikipedia). Cardiolipin biosynthesis occurs mainly in the mitochondria, but there also exists an alternative synthesis route for CDP-diacylglycerol that takes place in the endoplasmic reticulum. This second route may supplement this pathway. All membrane-localized enzymes are coloured dark green in the image. First, dihydroxyacetone phosphate (or glycerone phosphate) from glycolysis is used by the cytosolic enzyme glycerol-3-phosphate dehydrogenase [NAD(+)] to synthesize sn-glycerol 3-phosphate. Second, the mitochondrial outer membrane enzyme glycerol-3-phosphate acyltransferase esterifies an acyl-group to the sn-1 position of sn-glycerol 3-phosphate to form 1-acyl-sn-glycerol 3-phosphate (lysophosphatidic acid or LPA). Third, the enzyme 1-acyl-sn-glycerol-3-phosphate acyltransferase converts LPA into phosphatidic acid (PA or 1,2-diacyl-sn-glycerol 3-phosphate) by esterifying an acyl-group to the sn-2 position of the glycerol backbone. PA is then transferred to the inner mitochondrial membrane to continue cardiolipin synthesis. Fourth, magnesium-dependent phosphatidate cytidylyltransferase catalyzes the conversion of PA into CDP-diacylglycerol. Fifth, CDP-diacylglycerol--glycerol-3-phosphate 3-phosphatidyltransferase synthesizes phosphatidylglycerophosphate (PGP). Sixth, phosphatidylglycerophosphatase and protein-tyrosine phosphatase dephosphorylates PGP to form phosphatidylglycerol (PG). Last, cardiolipin synthase catalyzes the synthesis of cardiolipin by transferring a phosphatidyl group from a second CDP-diacylglycerol to PG. It requires a divalent metal cation cofactor.

## Reactions among these elements
1. Dihydroxyacetone phosphate + NADH => Glycerol 3-phosphate + NAD; catalysed by Glycerol-3-phosphate dehydrogenase [NAD(+)], cytoplasmic (GPD1)
2. Osbondoyl-CoA + Glycerol 3-phosphate => Coenzyme A + LysoPA(22:5(4Z,7Z,10Z,13Z,16Z)/0:0); catalysed by Glycerol-3-phosphate acyltransferase (GPAM)
3. LysoPA(22:5(4Z,7Z,10Z,13Z,16Z)/0:0) + Docosahexaenoyl-CoA => PA(22:5(4Z,7Z,10Z,13Z,16Z)/22:6(4Z,7Z,10Z,13Z,16Z,19Z)) + Coenzyme A; catalysed by 1-Acyl-sn-glycerol-3-phosphate acyltransferase epsilon (AGPAT5)
4. Cytidine triphosphate + PA(22:5(4Z,7Z,10Z,13Z,16Z)/22:6(4Z,7Z,10Z,13Z,16Z,19Z)) => Pyrophosphate + CDP-DG(22:5(4Z,7Z,10Z,13Z,16Z)/22:6(4Z,7Z,10Z,13Z,16Z,19Z)); catalysed by Phosphatidate cytidylyltransferase 2 (CDS2)
5. CDP-DG(22:5(4Z,7Z,10Z,13Z,16Z)/22:6(4Z,7Z,10Z,13Z,16Z,19Z)) + Glycerol 3-phosphate => PGP(22:5(4Z,7Z,10Z,13Z,16Z)/22:6(4Z,7Z,10Z,13Z,16Z,19Z)) + Cytidine monophosphate; catalysed by CDP-diacylglycerol--glycerol-3-phosphate 3-phosphatidyltransferase, mitochondrial (PGS1)

## Proteins
Glycerol-3-phosphate dehydrogenase [NAD(+)], cytoplasmic (GPD1, P21695); 1-Acyl-sn-glycerol-3-phosphate acyltransferase epsilon (AGPAT5, Q9NUQ2); Phosphatidate cytidylyltransferase 2 (CDS2, O95674); CDP-diacylglycerol--glycerol-3-phosphate 3-phosphatidyltransferase, mitochondrial (PGS1, Q32NB8); Phosphatidylglycerophosphatase and protein-tyrosine phosphatase 1 (PTPMT1, Q8WUK0); Cardiolipin synthase (CRLS1, Q9UJA2); Glycerol-3-phosphate acyltransferase

## Genes in the diagram
GPAM

## Metabolites
CDP-DG(18:2(9Z,12Z)/20:5(5Z,8Z,11Z,14Z,17Z)); CDP-DG(22:5(4Z,7Z,10Z,13Z,16Z)/22:6(4Z,7Z,10Z,13Z,16Z,19Z)); Coenzyme A; Cytidine monophosphate; Cytidine triphosphate; Dihydroxyacetone phosphate; Docosahexaenoyl-CoA; Glycerol 3-phosphate; Hydrogen Ion; LysoPA(22:5(4Z,7Z,10Z,13Z,16Z)/0:0); NAD; NADH; Osbondoyl-CoA; PA(22:5(4Z,7Z,10Z,13Z,16Z)/22:6(4Z,7Z,10Z,13Z,16Z,19Z)); PG(16:0/16:0); PGP(22:5(4Z,7Z,10Z,13Z,16Z)/22:6(4Z,7Z,10Z,13Z,16Z,19Z)); Phosphate; Pyrophosphate; Water

## References
PMID 16678169, PMID 21173190, PMID 22409430, PMID 16460752, PMID 24549054, PMID 7772607, PMID 14702039, PMID 17974005